ModelinRefCondition_pgp183_9_12_15_c (bgoli/cbmpy-dev): Citric Acid Cycle
Organism: an organism or community that the file does not name
7 reactions.
The model file names no subsystems; reactions are grouped by the subsystem or pathway that their identifiers have in BiGG, VMH, KEGG or MetaCyc, so a group may be only a fragment of its pathway.

- NADP+ + Isocitrate => CO2 + NADPH + 2-Oxoglutarate in the cytosol. isocitrate dehydrogenase (NADP), no gene assigned.
- 2-Oxoglutarate + H+ => CO2 + Succinic semialdehyde in the cytosol. 2 oxoglutarate decarboxylase (EC 4.1.1.71), no gene assigned.
- Succinate [cytosol] + FAD [cytosol] <=> FADH2 [extracellular space] + Fumarate [cytosol]. Succinate dehydrogenase (EC 1.3.5.1), no gene assigned.
- H2O + Fumarate <=> L-Malate in the cytosol. fumarase (EC 4.2.1.2), no gene assigned.
- NAD+ + L-Malate <=> H+ + NADH + Oxaloacetate in the cytosol. malate dehydrogenase (EC 1.1.1.299, 1.1.1.37), no gene assigned.
- H2O + Acetyl-CoA + Oxaloacetate => H+ + CoA + Citrate in the cytosol. citrate synthase (EC 2.3.3.1, 2.3.3.16, 2.3.3.3), no gene assigned.
- ATP + CoA + Succinate <=> ADP + Phosphate + Succinyl-CoA in the cytosol. succinyl-CoA synthetase (ADP-forming) (EC 6.2.1.5), no gene assigned.